A KEGG organism pathway
Organism: Phaeobacter inhibens 2.10 (Prokaryotes > Bacteria > Alphaproteobacteria > Phaeobacter)
Projected from a reference pathway through KEGG orthologs, so not all of it need apply to this organism.

Reactions:
Methylphosphonate => alpha-D-Ribose 1-methylphosphonate 5-triphosphate. ATP + Methylphosphonate <=> alpha-D-Ribose 1-methylphosphonate 5-triphosphate + Adenine (R10185, EC 2.7.8.37). Catalysed by alpha-D-ribose 1-methylphosphonate 5-triphosphate synthase subunit PhnL: phnL (PGA2_c03840); alpha-D-ribose 1-methylphosphonate 5-triphosphate synthase subunit PhnI: phnI (PGA2_c03810); alpha-D-ribose 1-methylphosphonate 5-triphosphate synthase subunit PhnH: phnH (PGA2_c03800); alpha-D-ribose 1-methylphosphonate 5-triphosphate synthase subunit PhnG: phnG (PGA2_c03790).
alpha-D-Ribose 1-methylphosphonate 5-triphosphate => alpha-D-Ribose 1-methylphosphonate 5-phosphate. alpha-D-Ribose 1-methylphosphonate 5-triphosphate + H2O <=> alpha-D-Ribose 1-methylphosphonate 5-phosphate + Diphosphate (R10186, EC 3.6.1.63). Catalysed by alpha-D-ribose 1-methylphosphonate 5-triphosphate diphosphatase: phnM (PGA2_c03870), PGA2_c22880.
alpha-D-Ribose 1-methylphosphonate 5-phosphate => Methane + alpha-D-Ribose 1,2-cyclic phosphate 5-phosphate. alpha-D-Ribose 1-methylphosphonate 5-phosphate + S-Adenosyl-L-methionine + Reduced acceptor <=> alpha-D-Ribose 1,2-cyclic phosphate 5-phosphate + Methane + L-Methionine + 5'-Deoxyadenosine + Acceptor (R10204, EC 4.7.1.1). Catalysed by alpha-D-ribose 1-methylphosphonate 5-phosphate C-P lyase: phnJ (PGA2_c03820).
alpha-D-Ribose 1,2-cyclic phosphate 5-phosphate => D-Ribose 1,5-bisphosphate. alpha-D-Ribose 1,2-cyclic phosphate 5-phosphate + H2O <=> D-Ribose 1,5-bisphosphate (R10205, EC 3.1.4.55). Catalysed by phosphoribosyl 1,2-cyclic phosphate phosphodiesterase: PGA2_c07760.

The pathway described above: Phosphonate and phosphinate metabolism - Phaeobacter inhibens 2.10
KEGG pathway pgl00440
Class: Metabolism > Metabolism of other amino acids
